Organism: Homo sapiens
Category: Metabolic

Summary:
A triglyceride (TG, triacylglycerol, TAG, or triacylglyceride) is an ester derived from glycerol and three fatty acids. Triglycerides are the main constituents of body fat in humans and other animals, as well as vegetable fat. They are also present in the blood to enable the bidirectional transference of adipose fat and blood glucose from the liver, and are a major component of human skin oils. (Wikipedia) De novo biosynthesis of triglycerides is also known as the phosphatidic acid pathway, and it is mainly associated with the liver and adipose tissue. All membrane-localized enzymes are coloured dark green in the image. First, dihydroxyacetone phosphate (or glycerone phosphate) from glycolysis is used by the cytosolic enzyme glycerol-3-phosphate dehydrogenase [NAD(+)] to synthesize sn-glycerol 3-phosphate. Second, the mitochondrial outer membrane enzyme glycerol-3-phosphate acyltransferase esterifies an acyl-group to the sn-1 position of sn-glycerol 3-phosphate to form 1-acyl-sn-glycerol 3-phosphate (lysophosphatidic acid or LPA). The next three steps are localized to the endoplasmic reticulum membrane. The enzyme 1-acyl-sn-glycerol-3-phosphate acyltransferase converts LPA into phosphatidic acid (1,2-diacyl-sn-glycerol 3-phosphate) by esterifying an acyl-group to the sn-2 position of the glycerol backbone. Next, magnesium-dependent phosphatidate phosphatase catalyzes the conversion of phosphatidic acid into diacylglycerol. Last, the enzyme diacylglycerol O-acyltransferase synthesizes triacylglycerol from diacylglycerol and a fatty acyl-CoA.

Proteins:
Glycerol-3-phosphate acyltransferase 1, mitochondrial (GPAM, Q9HCL2); Glycerol-3-phosphate dehydrogenase [NAD(+)], cytoplasmic (GPD1, P21695); 1-acyl-sn-glycerol-3-phosphate acyltransferase alpha (AGPAT1, Q99943); Diacylglycerol O-acyltransferase 1 (DGAT1, O75907); Phosphatidate phosphatase LPIN1 (LPIN1, Q14693)

Metabolites:
Coenzyme A; DG(14:1(9Z)/15:0/0:0); Dihydroxyacetone phosphate; Docosadienoyl-CoA; Glycerol 3-phosphate; Hydrogen Ion; LPA(14:1(9Z)/0:0); Myristoleoyl-CoA; NAD; NADH; PA(14:1(9Z)/15:0); Pentadecanoyl-CoA; Phosphate; TG(14:1(9Z)/15:0/22:2(13Z,16Z)); Water

Reactions and transport:
1. NADH + Dihydroxyacetone phosphate + Hydrogen Ion => NAD + Glycerol 3-phosphate; enzyme: Glycerol-3-phosphate dehydrogenase [NAD(+)], cytoplasmic (GPD1)
2. Myristoleoyl-CoA + Glycerol 3-phosphate => Coenzyme A + LPA(14:1(9Z)/0:0); enzyme: Glycerol-3-phosphate acyltransferase 1, mitochondrial (GPAM)
3. Pentadecanoyl-CoA + LPA(14:1(9Z)/0:0) => Coenzyme A + PA(14:1(9Z)/15:0); enzyme: 1-acyl-sn-glycerol-3-phosphate acyltransferase alpha (AGPAT1)
4. Water + PA(14:1(9Z)/15:0) => DG(14:1(9Z)/15:0/0:0) + Phosphate; enzyme: Phosphatidate phosphatase LPIN1 (LPIN1)
5. DG(14:1(9Z)/15:0/0:0) + Docosadienoyl-CoA => Coenzyme A + TG(14:1(9Z)/15:0/22:2(13Z,16Z)); enzyme: Diacylglycerol O-acyltransferase 1 (DGAT1)

Linked pathways:
Glycolysis via Dihydroxyacetone phosphate

References:
PMID 18238778, PMID 21873652, PMID 16214399, PMID 8944226, PMID 24549054, PMID 7772607, PMID 14702039, PMID 17974005

Pathway: De Novo Triacylglycerol Biosynthesis TG(14:1(9Z)/15:0/22:2(13Z,16Z)) (SMP0020670, PW021545)